1624.0 (lanl/friendlyNets): Folate biosynthesis
Organism: Ligilactobacillus salivarius
5 reactions and 4 genes.
The model file names no subsystems; reactions are grouped by the subsystem or pathway that their identifiers have in BiGG, VMH, KEGG or MetaCyc, so a group may be only a fragment of its pathway.

1. 2,5-Diaminopyrimidine nucleoside triphosphate mutase (rxn03421_c0), EC 3.5.4.16
   2,5-Diaminopyrimidine nucleoside triphosphate ⇌ 2,5-Diamino-6-(5'-triphosphoryl-3',4'-trihydroxy-2'-oxopentyl)- amino-4-oxopyrimidine  (cytosol)
   Genes: WP_003700294.1

2. 2-Amino-4-hydroxy-6-(erythro-1,2,3-trihydroxypropyl) dihydropteridine triphosphate hydrolase (rxn03174_c0), EC 3.5.4.16
   2,5-Diamino-6-(5'-triphosphoryl-3',4'-trihydroxy-2'-oxopentyl)- amino-4-oxopyrimidine → 7,8-Dihydroneopterin 3'-triphosphate + H2O  (cytosol)
   Genes: WP_003700186.1

3. 2-Amino-4-hydroxy-6-(erythro-1,2,3-trihydroxypropyl) dihydropteridine triphosphate phosphohydrolase (alkaline optimum) (rxn03167_c0), EC 3.1.3.1
   3 H2O + 7,8-Dihydroneopterin 3'-triphosphate → Dihydroneopterin + 3 Phosphate + 3 H+  (cytosol)
   Genes: WP_014568639.1

4. 7,8-dihydropteroate:L-glutamate ligase (ADP-forming) (rxn01603_c0), EC 6.3.2.12, 6.3.2.17
   Dihydropteroate + ATP + L-Glutamate → ADP + Phosphate + H+ + Dihydrofolate  (cytosol)
   Genes: WP_003700475.1 and WP_003700475.1

5. Tetrahydrofolate:L-glutamate gamma-ligase (ADP-forming) (rxn00689_c0), EC 6.3.2.17
   ATP + L-Glutamate + Tetrahydrofolate → THF-L-glutamate + ADP + Phosphate + H+  (cytosol)
   Genes: WP_003700475.1

Genes: WP_003700186.1, WP_003700294.1, WP_014568639.1, WP_003700475.1